athaliana (AuReMe/aureme_docker): Proton transporter
Organism: an organism or community that the file does not name
3 reactions.

1. TCM21
   H+_c [cytosol] <-> H+_m [mitochondrion]

2. TCP22
   H+_c [cytosol] <-> H+_p [plastid]

3. TCX18
   H+_c [cytosol] <-> H+_x [peroxisome]